One subsystem of Model Exported from COBRA Toolbox (emilpaulitz/PCM), a genome-scale metabolic model of an organism or community that the file does not name: 4 reactions and 6 genes.

1. protoporphyrinogen-IX:oxygen oxidoreductase, EC 1.3.3.4
   3 O2, oxygen + Protoporphyrinogen_IX => 3 Hydrogen peroxide + Protoporphyrin  (chloroplast)

2. protoheme ferro-lyase (protoporphyrin-forming), EC 4.98.1.1
   Protoporphyrin + Fe2+ <=> 2 H+, proton + Heme  (chloroplast)
   Genes: lcl_JAMSHJ010000005.1_prot_KAI5404859.1_2652 or lcl_JAMSHJ010000007.1_prot_KAI5383957.1_1553

3. uroporphyrinogen III decarboxylase d0, EC 4.1.1.37
   4 H+, proton + Uroporphyrinogen_III => 4 CO2, carbon dioxide + Coproporphyrinogen_III  (chloroplast)
   Genes: KIW84_053866 or KIW84_056662
   KEGG R03197

4. coproporphyrinogen III oxidase d0, EC 1.3.3.3
   O2, oxygen + 2 H+, proton + Coproporphyrinogen_III => 2 H2O, water + 2 CO2, carbon dioxide + Protoporphyrinogen_IX  (chloroplast)
   Genes: KIW84_020037 or lcl_JAMSHJ010000002.1_prot_KAI5432571.1_66
   KEGG R03220

Subsystem: MetaCyc:heme b biosynthesis I (aerobic)